One subsystem of Bradyrhizobium japonicum USDA 110 (ModelSEED/ProjectNotebooks), a genome-scale metabolic model of Bradyrhizobium diazoefficiens USDA 110: 16 reactions and 22 genes.
The model file names no subsystems; reactions are grouped by the subsystem or pathway that their identifiers have in BiGG, VMH, KEGG or MetaCyc, so a group may be only a fragment of its pathway.

- NAD + 1-Pyrroline-5-carboxylate + 2 H2O <-> H+ + L-Glutamate + NADH in the cytosol. L-1-Pyrroline-5-carboxylate:NAD+ oxidoreductase (EC 1.5.1.12), encoded by peg_7261.
- D-fructose-6-phosphate + L-Glutamine <-> D-Glucosamine phosphate + L-Glutamate in the cytosol. L-Glutamine:D-fructose-6-phosphate aminotransferase (hexose (EC 2.6.1.16), encoded by peg_4607 or peg_1632.
- NAD + L-Glutamate + H2O <-> H+ + NH3 + NADH + 2-Oxoglutarate in the cytosol. L-Glutamate:NAD+ oxidoreductase (deaminating) (EC 1.4.1.2, 1.4.1.3, 1.4.1.4), encoded by peg_7995.
- L-Aspartate + 2-Oxoglutarate <-> L-Glutamate + Oxaloacetate in the cytosol. L-Aspartate:2-oxoglutarate aminotransferase (EC 2.6.1.1), encoded by peg_4361.
- NH3 + L-Glutamate + ATP -> H+ + ADP + L-Glutamine + Phosphate in the cytosol. L-Glutamate:ammonia ligase (ADP-forming) (EC 6.3.1.2), encoded by peg_4169 or peg_4949 or peg_4835.
- H2O + L-Glutamine -> NH3 + L-Glutamate in the cytosol. L-Glutamine amidohydrolase (EC 3.5.1.2, 3.5.1.38, 6.3.5.4), encoded by peg_4798 or peg_3935.
- NADP + 2 L-Glutamate <-> H+ + NADPH + L-Glutamine + 2-Oxoglutarate in the cytosol. L-Glutamate:NADP+ oxidoreductase (transaminating) (EC 1.4.1.13), encoded by peg_7744 and peg_7743.
- L-Aspartate + H2O + ATP + L-Glutamine -> L-Asparagine + AMP + PPi + L-Glutamate in the cytosol. L-aspartate:L-glutamine amido-ligase (AMP-forming) (EC 6.3.5.4), encoded by peg_6010 or peg_6298.
- L-Asparagine + H2O -> L-Aspartate + NH3 in the cytosol. L-Asparagine amidohydrolase (EC 3.5.1.1, 3.5.1.38), encoded by peg_4950.
- L-Aspartate + Citrulline + ATP <-> AMP + PPi + L-Argininosuccinate in the cytosol. L-Citrulline:L-aspartate ligase (AMP-forming) (EC 6.3.4.5), encoded by peg_522.
- L-Argininosuccinate <-> Fumarate + L-Arginine in the cytosol. N-(L-Argininosuccinate) arginie-lyase (EC 4.3.2.1), encoded by peg_1381.
- L-Aspartate <-> Fumarate + NH3 in the cytosol. L-Aspartate ammonia-lyase (EC 3.5.1.38, 4.3.1.1), encoded by peg_1326.
- L-Aspartate + H2O + O2 -> H2O2 + NH3 + Oxaloacetate in the cytosol. L-Aspartic acid:oxygen oxidoreductase (deaminating) (EC 1.4.3.16, 1.4.3.2), encoded by peg_2541.
- NAD + 4-Oxobutanoate + H2O <-> 2 H+ + Succinate + NADH in the cytosol. Succinate-semialdehyde:NAD+ oxidoreductase (EC 1.2.1.16, 1.2.1.24), encoded by peg_3998.
- NADP + 4-Oxobutanoate + H2O <-> 2 H+ + NADPH + Succinate in the cytosol. Succinate-semialdehyde:NADP+ oxidoreductase (EC 1.2.1.16, 1.2.1.79), encoded by peg_807 or peg_3998.
- NAD + H2O + L-Alanine <-> H+ + NH3 + NADH + Pyruvate in the cytosol. L-Alanine:NAD+ oxidoreductase (deaminating) (EC 1.4.1.1), encoded by peg_1738.

Subsystem: Alanine, aspartate and glutamate metabolism